CoA synthesis in Mus musculus
Subsystem of ftinit_iMiceBrain_prerefined (BaloniLab/iMiceBrain), a genome-scale metabolic model of Mus musculus. It holds 12 reactions and 10 genes.

1. ATP:pantetheine 4'-phosphotransferase, EC 2.7.1.33, 2.7.1.34
   Adenosine Triphosphate + Pantetheine -> Adenosine Diphosphate + Proton + Pantetheine 4-Phosphate  (cytoplasm)
   Genes: Pank3 or Pank2 or Pank1 or Pank4

2. Pyrophasphatase (dephospho-CoA), EC 3.6.1.9
   Water + Dephospho Coenzyme A <-> 2 Proton + Adenosine Monophosphate + Pantetheine 4-Phosphate  (cytoplasm)
   Genes: Enpp3 or Enpp1

3. Pantetheine-phosphate adenylyltransferase, EC 2.7.7.3
   Adenosine Triphosphate + Proton + Pantetheine 4-Phosphate -> Diphosphate + Dephospho Coenzyme A  (cytoplasm)
   Genes: Coasy

4. Dephospho-CoA kinase, EC 2.7.1.24
   Adenosine Triphosphate + Dephospho Coenzyme A -> Adenosine Diphosphate + Proton + Coenzyme A  (cytoplasm)
   Genes: Coasy

5. ATP:pantothenate 4-phosphotransferase Pantothenate and CoA biosynthesis EC:2.7.1.33, EC 2.7.1.34
   Adenosine Triphosphate + Pantetheine -> Proton + Adenosine Diphosphate + Pantetheine 4-Phosphate  (mitochondrion)
   Genes: Pank3 or Pank2 or Pank1 or Pank4

6. Panthetheine phosphate adenylyltransferase, EC 2.7.7.3
   Proton + Adenosine Triphosphate + Pantetheine 4-Phosphate -> Diphosphate + Dephospho Coenzyme A  (mitochondrion)
   Genes: Coasy

7. Dephospho CoA kinase  mitochondrial, EC 2.7.1.24
   Adenosine Triphosphate + Dephospho Coenzyme A -> Proton + Coenzyme A + Adenosine Diphosphate  (mitochondrion)
   Genes: Coasy

8. 3-hydroxyisobutyryl-Coenzyme A hydrolase (mitochondrial), EC 3.1.2.4
   Water + 3-Hydroxypropanoyl Coenzyme A -> Proton + Coenzyme A + 3-Hydroxypropionate  (mitochondrion)
   Genes: Hibch

9. Pantothenate kinase, EC 2.7.1.33
   Adenosine Triphosphate + (R)-Pantothenate -> Adenosine Diphosphate + Proton + D-4-Phosphopantothenate  (cytoplasm)
   Genes: Pank3 or Pank2 or Pank1 or Pank4

10. 4'-Phosphopantothenate:L-cysteine ligase, EC 6.3.2, 6.3.2.5
   Adenosine Triphosphate + L-Cysteine + D-4-Phosphopantothenate -> Proton + Adenosine Monophosphate + Diphosphate + N-((R)-4-Phosphopantothenoyl)-L-Cysteine  (cytoplasm)
   Genes: Ppcs

11. Phosphopantothenoylcysteine decarboxylase, EC 4.1.1.36
   Proton + N-((R)-4-Phosphopantothenoyl)-L-Cysteine -> Carbon Dioxide + Pantetheine 4-Phosphate  (cytoplasm)
   Genes: Ppcdc

12. Phosphopantothenate-cysteine ligase, EC 6.3.2.5
   L-Cysteine + Cytidine-5'-Triphosphate + D-4-Phosphopantothenate -> Proton + Diphosphate + Cytidine 5'-Monophosphate + N-((R)-4-Phosphopantothenoyl)-L-Cysteine  (cytoplasm)
   Genes: Ppcs